# Steroid degradation - Vibrio cholerae O1 2010EL-1786
KEGG pathway vce00984
Organism: Vibrio cholerae O1 2010EL-1786 (Prokaryotes > Bacteria > other Gammaproteobacteria > Vibrio)
Derived from the reference map by orthology, which does not show that the pathway is active here.
Only part of this genome's gene assignments is listed here.
Class: Metabolism > Xenobiotics biodegradation and metabolism

Reactions
* 3-[(3aS,4S,5R,7aS)-5-Hydroxy-7a-methyl-1-oxooctahydro-1H-inden-4-yl]-3-oxopropanoyl-CoA => Acetyl-CoA + (3aS,4S,5R,7aS)-5-Hydroxy-7a-methyl-1-oxooctahydro-1H-indene-4-carboxyl-CoA. 3-[(3aS,4S,5R,7aS)-5-Hydroxy-7a-methyl-1-oxooctahydro-1H-inden-4-yl]-3-oxopropanoyl-CoA + CoA <=> (3aS,4S,5R,7aS)-5-Hydroxy-7a-methyl-1-oxooctahydro-1H-indene-4-carboxyl-CoA + Acetyl-CoA (R13479, EC 2.3.1.16). Catalysed by acetyl-CoA acyltransferase: fadI (Vch1786_I0549), fadA (Vch1786_I2426).
* 9-Carboxy-6-methyl-3,7-dioxononanoyl-CoA => Acetyl-CoA + 7-Carboxy-4-methyl-5-oxoheptanoyl-CoA. 9-Carboxy-6-methyl-3,7-dioxononanoyl-CoA + CoA <=> 7-Carboxy-4-methyl-5-oxoheptanoyl-CoA + Acetyl-CoA (R13483, EC 2.3.1.16). Catalysed by acetyl-CoA acyltransferase: fadI, fadA.
* 3,24-Dioxocholest-4-en-26-oyl-CoA => Propanoyl-CoA + 3-Oxochol-4-en-24-oyl-CoA. 3,24-Dioxocholest-4-en-26-oyl-CoA + CoA <=> 3-Oxochol-4-en-24-oyl-CoA + Propanoyl-CoA (R13467, EC 2.3.1.16). Catalysed by acetyl-CoA acyltransferase: fadI, fadA.
* 3,22-Dioxochol-4-en-24-oyl-CoA => Acetyl-CoA + 3-Oxopregnene-20-carboxyl-CoA. 3,22-Dioxochol-4-en-24-oyl-CoA + CoA <=> 3-Oxopregnene-20-carboxyl-CoA + Acetyl-CoA (R13471, EC 2.3.1.16). Catalysed by acetyl-CoA acyltransferase: fadI, fadA.
